# Cyanoamino acid metabolism - Saccharolobus solfataricus SARC-C
KEGG pathway ssof00460
Organism: Saccharolobus solfataricus SARC-C (Prokaryotes > Archaea > Thermoproteota > Saccharolobus)
Projected from a reference pathway through KEGG orthologs, so not all of it need apply to this organism.
Class: Metabolism > Metabolism of other amino acids

Reactions:
L-Asparagine => L-Aspartate. L-Asparagine + H2O <=> L-Aspartate + Ammonia (R00485, EC 3.5.1.1). Catalysed by L-asparaginase / beta-aspartyl-peptidase: SULC_0154.
3-Cyano-L-alanine => gamma-Glutamyl-beta-cyanoalanine. 3-Cyano-L-alanine + L-Glutamate <=> gamma-Glutamyl-beta-cyanoalanine + H2O (R03970, EC 2.3.2.2). Catalysed by gamma-glutamyltranspeptidase / glutathione hydrolase: SULC_0989.
3-Aminopropiononitrile => gamma-Glutamyl-beta-aminopropiononitrile. 3-Aminopropiononitrile + L-Glutamate <=> gamma-Glutamyl-beta-aminopropiononitrile + H2O (R03971, EC 2.3.2.2). Catalysed by gamma-glutamyltranspeptidase / glutathione hydrolase: SULC_0989.
Glycine <=> L-Serine. 5,10-Methylenetetrahydrofolate + Glycine + H2O <=> Tetrahydrofolate + L-Serine (R00945, EC 2.1.2.1). Catalysed by glycine hydroxymethyltransferase: SULC_1637.
